Organism: Rattus norvegicus
Category: Metabolite Pathway / Metabolic
Propagated by homology from SMP0025475

## Summary
A triglyceride (TG, triacylglycerol, TAG, or triacylglyceride) is an ester derived from glycerol and three fatty acids. Triglycerides are the main constituents of body fat in humans and other animals, as well as vegetable fat. They are also present in the blood to enable the bidirectional transference of adipose fat and blood glucose from the liver, and are a major component of human skin oils. (Wikipedia) De novo biosynthesis of triglycerides is also known as the phosphatidic acid pathway, and it is mainly associated with the liver and adipose tissue. All membrane-localized enzymes are coloured dark green in the image. First, dihydroxyacetone phosphate (or glycerone phosphate) from glycolysis is used by the cytosolic enzyme glycerol-3-phosphate dehydrogenase [NAD(+)] to synthesize sn-glycerol 3-phosphate. Second, the mitochondrial outer membrane enzyme glycerol-3-phosphate acyltransferase esterifies an acyl-group to the sn-1 position of sn-glycerol 3-phosphate to form 1-acyl-sn-glycerol 3-phosphate (lysophosphatidic acid or LPA). The next three steps are localized to the endoplasmic reticulum membrane. The enzyme 1-acyl-sn-glycerol-3-phosphate acyltransferase converts LPA into phosphatidic acid (1,2-diacyl-sn-glycerol 3-phosphate) by esterifying an acyl-group to the sn-2 position of the glycerol backbone. Next, magnesium-dependent phosphatidate phosphatase catalyzes the conversion of phosphatidic acid into diacylglycerol. Last, the enzyme diacylglycerol O-acyltransferase synthesizes triacylglycerol from diacylglycerol and a fatty acyl-CoA.

## Reactions among these elements
1. Dihydroxyacetone phosphate + NADH => Glycerol 3-phosphate + NAD; catalysed by Glycerol-3-phosphate dehydrogenase [NAD(+)], cytoplasmic
2. Osbondoyl-CoA + Glycerol 3-phosphate => Coenzyme A + LysoPA(22:5(4Z,7Z,10Z,13Z,16Z)/0:0); catalysed by Glycerol-3-phosphate acyltransferase (Gpat2)
3. LysoPA(22:5(4Z,7Z,10Z,13Z,16Z)/0:0) + Docosanoyl-CoA => Coenzyme A + PA(22:5(4Z,7Z,10Z,13Z,16Z)/22:0); catalysed by 1-Acyl-sn-glycerol-3-phosphate acyltransferase
4. PA(22:5(4Z,7Z,10Z,13Z,16Z)/22:0) + Water => DG(22:5(4Z,7Z,10Z,13Z,16Z)/22:0/0:0) + Phosphate; catalysed by Phosphatidate phosphatase
5. DG(22:5(4Z,7Z,10Z,13Z,16Z)/22:0/0:0) + Eicosapentaenoyl-CoA => TG(22:5(4Z,7Z,10Z,13Z,16Z)/22:0/20:5(5Z,8Z,11Z,14Z,17Z)) + Coenzyme A; catalysed by Diacylglycerol O-acyltransferase

## Proteins
Glycerol-3-phosphate dehydrogenase [NAD(+)], cytoplasmic (Gpd1, Q5I0F4)

## Metabolites
Coenzyme A; DG(22:5(4Z,7Z,10Z,13Z,16Z)/22:0/0:0); Dihydroxyacetone phosphate; Docosanoyl-CoA; Eicosapentaenoyl-CoA; Glycerol 3-phosphate; Hydrogen Ion; LysoPA(22:5(4Z,7Z,10Z,13Z,16Z)/0:0); NAD; NADH; Osbondoyl-CoA; PA(22:5(4Z,7Z,10Z,13Z,16Z)/22:0); Phosphate; TG(22:5(4Z,7Z,10Z,13Z,16Z)/22:0/20:5(5Z,8Z,11Z,14Z,17Z)); Water

## References
PMID 15057822, PMID 22673903

Pathway: De Novo Triacylglycerol Biosynthesis TG(22:5(4Z,7Z,10Z,13Z,16Z)/22:0/20:5(5Z,8Z,11Z,14Z,17Z)) (SMP0173996)